iSMUL-20150520-smul33 (euba/BacArena): Methionine Metabolism
Organism: an organism or community that the file does not name
6 reactions and 5 genes.

- S-methyl-L-methionine + L-homocysteine → H+ + 2 L-methionine in the cytosol. homocysteine S-methyltransferase EC-2.1.1.10, encoded by SMUL_1220.
- ATP + H2O + L-methionine → diphosphate + phosphate + S-adenosyl-L-methionine in the cytosol. methionine adenosyltransferase EC-2.5.1.6, encoded by SMUL_2262.
- S-adenosyl-L-methionine + L-homocysteine → H+ + L-methionine + S-adenosyl-L-homocysteine in the cytosol. homocysteine S-methyltransferase EC-2.1.1 (EC 2.1.1.10), encoded by SMUL_1220.
- S-adenosyl-L-homocysteine + H2O → adenine + S-ribosyl-L-homocysteine in the cytosol. adenosylhomocysteine nucleosidase EC-3.2.2.9, encoded by SMUL_0698.
- S-ribosyl-L-homocysteine → L-homocysteine + (S)-4,5-dihydroxypentan-2,3-dione in the cytosol. S-ribosylhomocysteine lyase EC-4.4.1.21, encoded by SMUL_2625.
- L-homocysteine + 5-methyl-tetrahydrofolate → tetrahydrofolate + L-methionine in the cytosol. methionine synthase EC-2.1.1.13, encoded by SMUL_2129.